Gut microbiome atlas model msp_0710: Vitamin B6 metabolism
Organism: [Bacteroides] sp. CAG:927 (metagenomic species pangenome msp_0710)
7 reactions.
The model file names no subsystems; reactions are grouped by the subsystem or pathway that their identifiers have in BiGG, VMH, KEGG or MetaCyc, so a group may be only a fragment of its pathway.

reaction | equation | compartment | EC | gene rule | PMID
rxn00124: ATP:pyridoxal 5'-phosphotransferase | ATP + Pyridoxal → ADP + Pyridoxal phosphate | cytosol | 2.7.1.35 | - | -
rxn02939: 4-phospho-D-erythronate:NAD+ 2-oxidoreductase | NAD + 4-Phosphoerythronate ⇌ NADH + H+ + 2-Oxo-3-hydroxy-4-phosphobutanoate | cytosol | 1.1.1.290 | - | -
rxn03445: O-Phospho-4-hydroxy-L-threonine:2-oxoglutarate aminotransferase | 2-Oxoglutarate + 4-(Phosphonooxy)-threonine ⇌ L-Glutamate + 2-Oxo-3-hydroxy-4-phosphobutanoate | cytosol | 2.6.1.52 | - | -
rxn03446: O-Phospho-4-hydroxy-L-threonine phospho-lyase (adding water) | H2O + 4-(Phosphonooxy)-threonine → Phosphate + H+ + 4-Hydroxy-L-threonine | cytosol | 4.2.3.1 | - | -
rxn03951: NAD-dependent threonine 4-phosphate dehydrogenase | NAD + 4-(Phosphonooxy)-threonine ⇌ NADH + H+ + 2-Amino-3-oxo-4-phosphonooxybutyrate | cytosol | 1.1.1.262 | - | -
rxn05116 | H+ + 2-Amino-3-oxo-4-phosphonooxybutyrate → CO2 + 3-Amino-2-oxopropyl phosphate | cytosol | - | - | -
rxn04070: pyridoxine 5'-phosphate synthase | 1-deoxy-D-xylulose5-phosphate + 3-Amino-2-oxopropyl phosphate → 2 H2O + Phosphate + 2 H+ + Pyridoxine phosphate | cytosol | 2.6.99.2 | - | -